iBif452 (opencobra/cobratoolbox): CELL WALL
Organism: an organism or community that the file does not name
37 reactions and 32 genes.

reaction | equation | compartment | EC | gene rule | PMID
glutamine-fructose-6-phosphate transaminase | D-Fructose 6-phosphate_C6H13O9P + L-Glutamine_C5H10N2O3 → L-Glutamate_C5H9NO4 + D-Glucosamine 6-phosphate_C6H14NO8P | cytosol | 2.6.1.16 | BIFADO_00767 | -
glutamate racemase | D-Glutamate_C5H9NO4 ⇌ L-Glutamate_C5H9NO4 | cytosol | 5.1.1.3 | BIFADO_02305 | -
phosphoglucosamine mutase | D-Glucosamine 1-phosphate_C6H14NO8P ⇌ D-Glucosamine 6-phosphate_C6H14NO8P | cytosol | 5.4.2.10 | BIFADO_01781 | -
NAD-dependent deacetylase | Ammonium_H3N + D-Fructose 6-phosphate_C6H13O9P → H2O_H2O + D-Glucosamine 6-phosphate_C6H14NO8P | cytosol | - | BIFADO_01427 | -
N-acetylglucosamine-6-phosphate deacetylase | H2O_H2O + N-Acetyl-D-glucosamine 6-phosphate_C8H16NO9P → Acetate_C2H4O2 + D-Glucosamine 6-phosphate_C6H14NO8P | cytosol | 3.5.1.25 | BIFADO_01483 | -
N-Acetyl-D-glucosamine(anhydrous)N-Acetylmuramyl-tripeptide beta -1,4-N-acetylglucosaminidase | H2O_H2O + N-Acetyl-D-glucosamine(anhydrous)N-Acetylmuramyl-tripeptide_C34H52N6O19 → 1,6-anhydrous-N-Acetylmuramyl-tripeptide_C26H39N5O14 + N-Acetyl-D-glucosamine_C8H15NO6 | cytosol | 3.2.1.52 | BIFADO_01005 | -
UDPglucose 6-dehydrogenase | H2O_H2O + 2 NAD+_C21H27N7O14P2 + UDPglucose_C15H24N2O17P2 → 3 H+ + 2 NADH_C21H29N7O14P2 + UDP-D-glucuronate_C15H19N2O18P2 | cytosol | 1.1.1.22 | BIFADO_01542 and BIFADO_01746 | -
2C-methyl-D-erythritol 2,4 cyclodiphosphate dehydratase | NADH_C21H29N7O14P2 + 2-C-methyl-D-erythritol 2,4-cyclodiphosphate_C5H12O9P2 → H2O_H2O + NAD+_C21H27N7O14P2 + 1-hydroxy-2-methyl-2-(E)-butenyl 4-diphosphate_C5H12O8P2 | cytosol | - | BIFADO_02291 | -
1-hydroxy-2-methyl-2-(E)-butenyl 4-diphosphate reductase (dmpp) | H+ + NADH_C21H29N7O14P2 + 1-hydroxy-2-methyl-2-(E)-butenyl 4-diphosphate_C5H12O8P2 → H2O_H2O + NAD+_C21H27N7O14P2 + Dimethylallyl diphosphate_C5H12O7P2 | cytosol | 1.17.1.2 | BIFADO_02180 | -
dimethylallyltranstransferase | Dimethylallyl diphosphate_C5H12O7P2 + Isopentenyl diphosphate_C5H12O7P2 → Diphosphate_H4O7P2 + Geranyl diphosphate_C10H17O7P2 | cytosol | 2.5.1.1 | BIFADO_02103 | -
geranyltranstransferase | Isopentenyl diphosphate_C5H12O7P2 + Geranyl diphosphate_C10H17O7P2 → Diphosphate_H4O7P2 + Farnesyl diphosphate_C15H28O7P2 | cytosol | 2.5.1.10 | BIFADO_02103 | -
Undecaprenyl diphosphate synthase | 8 Isopentenyl diphosphate_C5H12O7P2 + Farnesyl diphosphate_C15H28O7P2 → 8 Diphosphate_H4O7P2 + Undecaprenyl diphosphate_C55H92O7P2 | cytosol | 2.5.1, 2.5.1.31, 2.5.1. | BIFADO_02288 | -
undecaprenyl-diphosphatase | H2O_H2O + Undecaprenyl diphosphate_C55H92O7P2 → H+ + Phosphate_H3O4P + Undecaprenyl phosphate_C55H91O4P | cytosol | 3.6.1.27 | BIFADO_01160 | -
phospho-N-acetylmuramoyl-pentapeptide-transferase (meso-2,6-diaminopimelate) | UDP-N-acetylmuramoyl-L-alanyl-D-glutamyl-meso-2,6-diaminopimeloyl-D-alanyl-D-alanine_C41H65N9O28P2 + Undecaprenyl phosphate_C55H91O4P → UMP_C9H13N2O9P + Undecaprenyl-diphospho-N-acetylmuramoyl-L-alanyl-D-glutamyl-meso-2,6-diaminopimeloyl-D-alanyl-D-alanine_C87H143N7O23P2 | cytosol | 2.7.8.13 | BIFADO_02204 | -
UDP-N-acetylglucosamine-N-acetylmuramyl-(pentapeptide)pyrophosphoryl-undecaprenol N-acetylglucosamine transferase | UDP-N-acetyl-D-glucosamine_C17H27N3O17P2 + Undecaprenyl-diphospho-N-acetylmuramoyl-L-alanyl-D-glutamyl-meso-2,6-diaminopimeloyl-D-alanyl-D-alanine_C87H143N7O23P2 → H+ + UDP_C9H14N2O12P2 + Undecaprenyl-diphospho-N-acetylmuramoyl-(N-acetylglucosamine)-L-ala-D-glu-meso-2,6-diaminopimeloyl-D-ala-D-ala_C95H156N8O28P2 | cytosol | 2.4.1.227 | BIFADO_02201 | -
peptidoglycan glycosyltransferase | 2 H2O_H2O + Undecaprenyl-diphospho-N-acetylmuramoyl-(N-acetylglucosamine)-L-ala-D-glu-meso-2,6-diaminopimeloyl-D-ala-D-ala_C95H156N8O28P2 → Undecaprenyl diphosphate_C55H92O7P2 + 2 D-Alanine_C3H7NO2 + Crosslinked peptideglycan_C203H318N28O87P2 | cytosol | - | BIFADO_00666 | -
alanine racemase | L-Alanine_C3H7NO2 ⇌ D-Alanine_C3H7NO2 | cytosol | 5.1.1.1 | BIFADO_00785 | -
D-alanine-D-alanine ligase (reversible) | ATP_C10H16N5O13P3 + 2 D-Alanine_C3H7NO2 ⇌ ADP_C10H15N5O10P2 + H+ + Phosphate_H3O4P + D-Alanyl-D-alanine_C6H12N2O3 | cytosol | 6.3.2.4 | BIFADO_00399 | -
UDP-N-acetylmuramoyl-L-alanyl-D-glutamyl-meso-2,6-diaminopimeloyl-D-alanyl-D-alanine synthetase | ATP_C10H16N5O13P3 + UDP-N-acetylmuramoyl-L-alanyl-D-gamma-glutamyl-meso-2,6-diaminopimelate_C35H55N7O26P2 + D-Alanyl-D-alanine_C6H12N2O3 → ADP_C10H15N5O10P2 + H+ + Phosphate_H3O4P + UDP-N-acetylmuramoyl-L-alanyl-D-glutamyl-meso-2,6-diaminopimeloyl-D-alanyl-D-alanine_C41H65N9O28P2 | cytosol | 6.3.2.10 | BIFADO_02205 | -
N-Acetyl-D-glucosamine(anhydrous)N-Acetylmuramyl-tripeptide beta -1,4-N-acetylglucosaminidase | H2O_H2O + N-Acetyl-D-glucosamine(anhydrous)N-Acetylmuramyl-tripeptide_C34H52N6O19 → 1,6-anhydrous-N-Acetylmuramyl-tripeptide_C26H39N5O14 + N-Acetyl-D-glucosamine_C8H15NO6 | cytosol | - | BIFADO_01005 | -
N-Acetyl-D-glucosamine(anhydrous)N-Acetylmuramyl-tetrapeptide beta -1,4-N-acetylglucosaminidase | H2O_H2O + N-Acetyl-D-glucosamine(anhydrous)N-Acetylmuramyl-tetrapeptide_C37H57N7O20 → N-Acetyl-D-glucosamine_C8H15NO6 + 1,6-anhydrous-N-Acetylmuramyl-tetrapeptide_C29H44N6O15 | cytosol | - | BIFADO_01005 | -
N-Acetyl-D-glucosamine(anhydrous)N-Acetylmuramyl beta -1,4-N-acetylglucosaminidase | H2O_H2O + N-Acetyl-D-glucosamine(anhydrous)N-Acetylmuramic acid_C19H29N2O12 → N-Acetyl-D-glucosamine_C8H15NO6 + 1,6-anhydrous-N-Acetylmuramate_C11H16NO7 | cytosol | - | BIFADO_01005 | -
1-hydroxy-2-methyl-2-(E)-butenyl 4-diphosphate reductase (ipdp) | H+ + NADH_C21H29N7O14P2 + 1-hydroxy-2-methyl-2-(E)-butenyl 4-diphosphate_C5H12O8P2 → H2O_H2O + NAD+_C21H27N7O14P2 + Isopentenyl diphosphate_C5H12O7P2 | cytosol | 1.17.1.2 | BIFADO_02180 | -
glucosamine-1-phosphate N-acetyltransferase | Acetyl-CoA_C23H38N7O17P3S + D-Glucosamine 1-phosphate_C6H14NO8P → H+ + Coenzyme A_C21H36N7O16P3S + N-Acetyl-D-glucosamine 1-phosphate_C8H16NO9P | cytosol | 2.3.1.157 | BIFADO_00087 | -
UDP-N-acetylglucosamine diphosphorylase | H+ + UTP_C9H15N2O15P3 + N-Acetyl-D-glucosamine 1-phosphate_C8H16NO9P → Diphosphate_H4O7P2 + UDP-N-acetyl-D-glucosamine_C17H27N3O17P2 | cytosol | 2.7.7.23 | BIFADO_00087 | -
UDP-N-acetylglucosamine 1-carboxyvinyltransferase | Phosphoenolpyruvate_C3H5O6P + UDP-N-acetyl-D-glucosamine_C17H27N3O17P2 → Phosphate_H3O4P + UDP-N-acetyl-3-O-(1-carboxyvinyl)-D-glucosamine_C20H29N3O19P2 | cytosol | 2.5.1.7 | BIFADO_00393 | -
UDP-N-acetylenolpyruvoylglucosamine reductase | H+ + NADPH_C21H30N7O17P3 + UDP-N-acetyl-3-O-(1-carboxyvinyl)-D-glucosamine_C20H29N3O19P2 → NADP+_C21H28N7O17P3 + UDP-N-acetylmuramate_C20H31N3O19P2 | cytosol | 1.1.1.158 | BIFADO_00541 | -
UDP-N-acetylmuramoyl-L-alanine synthetase | ATP_C10H16N5O13P3 + L-Alanine_C3H7NO2 + UDP-N-acetylmuramate_C20H31N3O19P2 → ADP_C10H15N5O10P2 + H+ + Phosphate_H3O4P + UDP-N-acetylmuramoyl-L-alanine_C23H36N4O20P2 | cytosol | 6.3.2.8 | BIFADO_02200 | -
UDP-N-acetylmuramoyl-L-alanyl-D-glutamate synthetase | ATP_C10H16N5O13P3 + D-Glutamate_C5H9NO4 + UDP-N-acetylmuramoyl-L-alanine_C23H36N4O20P2 → ADP_C10H15N5O10P2 + H+ + Phosphate_H3O4P + UDP-N-acetylmuramoyl-L-alanyl-D-glutamate_C28H43N5O23P2 | cytosol | 6.3.2.9 | BIFADO_02203 | -
UDP-N-acetylmuramoyl-L-alanyl-D-glutamyl-meso-2,6-diaminopimelate synthetase | ATP_C10H16N5O13P3 + meso-2,6-Diaminoheptanedioate_C7H14N2O4 + UDP-N-acetylmuramoyl-L-alanyl-D-glutamate_C28H43N5O23P2 → ADP_C10H15N5O10P2 + H+ + Phosphate_H3O4P + UDP-N-acetylmuramoyl-L-alanyl-D-gamma-glutamyl-meso-2,6-diaminopimelate_C35H55N7O26P2 | cytosol | 6.3.2.13 | BIFADO_02184 | -
UTP-glucose-1-phosphate uridylyltransferase (irreversible) | H+ + D-Glucose 1-phosphate_C6H13O9P + UTP_C9H15N2O15P3 → Diphosphate_H4O7P2 + UDPglucose_C15H24N2O17P2 | cytosol | 2.7.7.9 | BIFADO_01180 | -
1-deoxy-D-xylulose 5-phosphate synthase | H+ + Glyceraldehyde 3-phosphate_C3H7O6P + Pyruvate_C3H4O3 → CO2_CO2 + 1-deoxy-D-xylulose 5-phosphate_C5H11O7P | cytosol | 2.2.1.7 | BIFADO_00822 | -
1-deoxy-D-xylulose reductoisomerase | H+ + NADPH_C21H30N7O17P3 + 1-deoxy-D-xylulose 5-phosphate_C5H11O7P → NADP+_C21H28N7O17P3 + 2-C-methyl-D-erythritol 4-phosphate_C5H13O7P | cytosol | 1.1.1.267 | BIFADO_02292 | -
2-C-methyl-D-erythritol 4-phosphate cytidylyltransferase | H+ + CTP_C9H16N3O14P3 + 2-C-methyl-D-erythritol 4-phosphate_C5H13O7P → Diphosphate_H4O7P2 + 4-(cytidine 5'-diphospho)-2-C-methyl-D-erythritol_C14H25N3O14P2 | cytosol | 2.7.7.60 | BIFADO_00507 | -
4-(cytidine 5'-diphospho)-2-C-methyl-D-erythritol kinase | ATP_C10H16N5O13P3 + 4-(cytidine 5'-diphospho)-2-C-methyl-D-erythritol_C14H25N3O14P2 → ADP_C10H15N5O10P2 + H+ + 2-phospho-4-(cytidine 5'-diphospho)-2-C-methyl-D-erythritol_C14H22N3O17P3 | cytosol | 2.7.1.148 | BIFADO_00136 | -
2-C-methyl-D-erythritol 2,4-cyclodiphosphate synthase | 2-phospho-4-(cytidine 5'-diphospho)-2-C-methyl-D-erythritol_C14H22N3O17P3 → 2-C-methyl-D-erythritol 2,4-cyclodiphosphate_C5H12O9P2 + CMP_C9H14N3O8P | cytosol | 4.6.1.12 | BIFADO_01352 | -
1-Deoxy-D-xylulose kinase | ATP_C10H16N5O13P3 + 1-deoxy-D-xylulose_C5H10O4 → ADP_C10H15N5O10P2 + H+ + 1-deoxy-D-xylulose 5-phosphate_C5H11O7P | cytosol | 2.7.1 | BIFADO_00699 | -